A KEGG organism pathway
Organism: Saccharolobus islandicus M.14.25 (Prokaryotes > Archaea > Thermoproteota > Saccharolobus)
The steps and any description are KEGG's general ones. This genome's genes are matched to them by orthology.

## Genes
- M1425_1312: AAA ATPase central domain protein [K12196]

This pathway is Virion - Hepatitis viruses - Saccharolobus islandicus M.14.25.
KEGG pathway sia03272
Class: Genetic Information Processing > Information processing in viruses
